A KEGG organism pathway
Organism: Paramacrobiotus metropolitanus (Eukaryotes > Animals > other Ecdysozoa > Tardigrades)
The steps and any description are KEGG's general ones. This genome's genes are matched to them by orthology.
Only part of this genome's gene assignments is listed here.

[Reaction sequence 1 (genes listed for only part of it)]
1) 4-Hydroxybenzoate + all-trans-Polyprenyl diphosphate => 4-Hydroxy-3-polyprenylbenzoate. all-trans-Polyprenyl diphosphate + 4-Hydroxybenzoate <=> 4-Hydroxy-3-polyprenylbenzoate + Diphosphate (R05000, EC 2.5.1.39). Catalysed by 4-hydroxybenzoate polyprenyltransferase: 129601598.
2) 4-Hydroxy-3-polyprenylbenzoate => 3,4-Dihydroxy-5-polyprenylbenzoate. 4-Hydroxy-3-polyprenylbenzoate + 2 Reduced [2Fe-2S] ferredoxin + Oxygen + 2 H+ <=> 3,4-Dihydroxy-5-polyprenylbenzoate + 2 Oxidized [2Fe-2S] ferredoxin + H2O (R08770, EC 1.14.15.45). Catalysed by 4-hydroxy-3-polyprenylbenzoate 5-hydroxylase / 2-methoxy-6-polyprenylphenol 4-hydroxylase: 129587403.
3) 3,4-Dihydroxy-5-polyprenylbenzoate => 3-Methoxy-4-hydroxy-5-polyprenylbenzoate. Reaction R08771.
4) 3-Methoxy-4-hydroxy-5-polyprenylbenzoate => 2-Polyprenyl-6-methoxyphenol. 3-Methoxy-4-hydroxy-5-polyprenylbenzoate <=> 2-Polyprenyl-6-methoxyphenol + CO2 (R08772, EC 4.1.1.130). Catalysed by 4-hydroxy-3-methoxy-5-polyprenylbenzoate decarboxylase: 129591698.
5) 2-Polyprenyl-6-methoxyphenol => 2-Methoxy-6-all-trans-polyprenyl-1,4-benzoquinol. 2-Polyprenyl-6-methoxyphenol + 2 Reduced [2Fe-2S] ferredoxin + Oxygen + 2 H+ <=> 2-Methoxy-6-all-trans-polyprenyl-1,4-benzoquinol + 2 Oxidized [2Fe-2S] ferredoxin + H2O (R13426, EC 1.14.15.46). Catalysed by 4-hydroxy-3-polyprenylbenzoate 5-hydroxylase / 2-methoxy-6-polyprenylphenol 4-hydroxylase: 129587403.
6) 2-Methoxy-6-all-trans-polyprenyl-1,4-benzoquinol => 5-Methoxy-2-methyl-3-(all-trans-polyprenyl)benzene-1,4-diol. S-Adenosyl-L-methionine + 2-Methoxy-6-all-trans-polyprenyl-1,4-benzoquinol <=> S-Adenosyl-L-homocysteine + 5-Methoxy-2-methyl-3-(all-trans-polyprenyl)benzene-1,4-diol (R09737, EC 2.1.1.201). Catalysed by 2-methoxy-6-polyprenyl-1,4-benzoquinol methylase: 129598433.
7) 5-Methoxy-2-methyl-3-(all-trans-polyprenyl)benzene-1,4-diol => 2-Polyprenyl-3-methyl-6-methoxy-1,4-benzoquinone. Reaction R13456.
8) 2-Polyprenyl-3-methyl-6-methoxy-1,4-benzoquinone => 2-Polyprenyl-3-methyl-5-hydroxy-6-methoxy-1,4-benzoquinone. 2-Polyprenyl-3-methyl-6-methoxy-1,4-benzoquinone + NADH + Oxygen <=> 2-Polyprenyl-3-methyl-5-hydroxy-6-methoxy-1,4-benzoquinone + NAD+ + H2O (R13408, EC 1.14.13.253). Catalysed by 3-demethoxyubiquinone 3-hydroxylase (NADH): 129580970.
9) 2-Polyprenyl-3-methyl-5-hydroxy-6-methoxy-1,4-benzoquinone => Ubiquinone. Reaction R08781.

[Reaction sequence 2]
1) IMP => N6-(1,2-Dicarboxyethyl)-AMP. GTP + IMP + L-Aspartate <=> GDP + Orthophosphate + N6-(1,2-Dicarboxyethyl)-AMP (R01135, EC 6.3.4.4). Catalysed by adenylosuccinate synthase: 129584873.
2) N6-(1,2-Dicarboxyethyl)-AMP => AMP. N6-(1,2-Dicarboxyethyl)-AMP <=> Fumarate + AMP (R01083, EC 4.3.2.2). Catalysed by adenylosuccinate lyase: 129586525, 129595436, 129595494.
3) AMP => ADP. ATP + AMP <=> 2 ADP (R00127, EC 2.7.4.3). Catalysed by adenylate kinase: 129590288. Alternatively: Nucleoside triphosphate + AMP <=> NDP + ADP (R00333, EC 2.7.4.10). Catalysed by nucleoside-triphosphate--adenylate kinase: 129590749.
4) ADP => ATP. ATP + NDP <=> ADP + Nucleoside triphosphate (R00331, EC 2.7.4.6). Catalysed by nucleoside-diphosphate kinase: 129587523.

[Reaction sequence 3]
1) UMP <=> UDP. ATP + UMP <=> ADP + UDP (R00158, EC 2.7.4.14). Catalysed by UMP-CMP kinase: 129583332, 129584522, 129593740.
2) UDP <=> UTP. ATP + UDP <=> ADP + UTP (R00156, EC 2.7.4.6). Catalysed by nucleoside-diphosphate kinase: 129587523.
3) UTP => CTP. ATP + UTP + Ammonia <=> ADP + Orthophosphate + CTP (R00571, EC 6.3.4.2). Catalysed by CTP synthase: 129597773. Alternatively: ATP + UTP + L-Glutamine + H2O <=> ADP + Orthophosphate + CTP + L-Glutamate (R00573, EC 6.3.4.2). Catalysed by CTP synthase: 129597773.
4) CTP <=> CDP. ATP + CDP <=> ADP + CTP (R00570, EC 2.7.4.6). Catalysed by nucleoside-diphosphate kinase: 129587523.

[Reaction sequence 4]
1) Tetrahydrofolate => 5,10-Methylenetetrahydrofolate. 5,10-Methylenetetrahydrofolate + Glycine + H2O <=> Tetrahydrofolate + L-Serine (R00945, EC 2.1.2.1). Catalysed by glycine hydroxymethyltransferase: 129581388.
2) 5,10-Methylenetetrahydrofolate <=> 5,10-Methenyltetrahydrofolate. 5,10-Methylenetetrahydrofolate + NADP+ <=> 5,10-Methenyltetrahydrofolate + NADPH (R01220, EC 1.5.1.5). Catalysed by methylenetetrahydrofolate dehydrogenase (NADP+) / methenyltetrahydrofolate cyclohydrolase / formyltetrahydrofolate synthetase: 129585035. Alternatively: 5,10-Methylenetetrahydrofolate + NAD+ <=> 5,10-Methenyltetrahydrofolate + NADH (R01218, EC 1.5.1.15). Catalysed by methylenetetrahydrofolate dehydrogenase(NAD+) / 5,10-methenyltetrahydrofolate cyclohydrolase: 129591602.
3) 5,10-Methenyltetrahydrofolate <=> 10-Formyltetrahydrofolate. 5,10-Methenyltetrahydrofolate + H2O <=> 10-Formyltetrahydrofolate + H+ (R01655, EC 3.5.4.9). Catalysed by methylenetetrahydrofolate dehydrogenase (NADP+) / methenyltetrahydrofolate cyclohydrolase / formyltetrahydrofolate synthetase: 129585035; methylenetetrahydrofolate dehydrogenase(NAD+) / 5,10-methenyltetrahydrofolate cyclohydrolase: 129591602.
4) 10-Formyltetrahydrofolate => Tetrahydrofolate. Tetrahydrofolate + Formate + ATP <=> ADP + Orthophosphate + 10-Formyltetrahydrofolate (R00943, EC 6.3.4.3). Catalysed by methylenetetrahydrofolate dehydrogenase (NADP+) / methenyltetrahydrofolate cyclohydrolase / formyltetrahydrofolate synthetase: 129585035.

[Reaction sequence 5]
1) GTP => (8S)-3',8-Cyclo-7,8-dihydroguanosine 5'-triphosphate. GTP + S-Adenosyl-L-methionine + Reduced acceptor <=> (8S)-3',8-Cyclo-7,8-dihydroguanosine 5'-triphosphate + 5'-Deoxyadenosine + L-Methionine + Acceptor (R09394, EC 4.1.99.22). Catalysed by GTP 3',8-cyclase / cyclic pyranopterin monophosphate synthase: 129584575.
2) (8S)-3',8-Cyclo-7,8-dihydroguanosine 5'-triphosphate => Precursor Z. (8S)-3',8-Cyclo-7,8-dihydroguanosine 5'-triphosphate + H2O <=> Precursor Z + Diphosphate (R11372, EC 4.6.1.17). Catalysed by GTP 3',8-cyclase / cyclic pyranopterin monophosphate synthase: 129584575.
3) Precursor Z => Molybdopterin. Precursor Z + 2 Thiocarboxy-[sulfur-carrier protein] <=> Molybdopterin + 2 Sulfur-carrier protein (R09395, EC 2.8.1.12). Catalysed by molybdopterin synthase catalytic subunit: 129600172.
4) Molybdopterin => Adenylated molybdopterin. ATP + Molybdopterin <=> Diphosphate + Adenylated molybdopterin (R09726, EC 2.7.7.75). Catalysed by gephyrin: 129591591.
5) Adenylated molybdopterin => Molybdoenzyme molybdenum cofactor. Adenylated molybdopterin + Molybdate <=> Molybdoenzyme molybdenum cofactor + AMP + H2O (R09735, EC 2.10.1.1). Catalysed by gephyrin: 129591591.

[Reaction sequence 6]
1) Octanoyl-[acp] => [Glycine cleavage system H]-N6-octanoyl-L-lysine. Octanoyl-[acp] + Glycine cleavage system H <=> [Glycine cleavage system H]-N6-octanoyl-L-lysine + Acyl-carrier protein (R12428, EC 2.3.1.181). Catalysed by lipoyl(octanoyl) transferase 2: 129587994.
2) [Glycine cleavage system H]-N6-octanoyl-L-lysine => Dihydrolipoylprotein. [Glycine cleavage system H]-N6-octanoyl-L-lysine + [Fe-S] cluster scaffold protein carrying a [4Fe-4S]2+ cluster + 2 S-Adenosyl-L-methionine + 2 Reduced [2Fe-2S] ferredoxin + 8 H+ <=> Dihydrolipoylprotein + [Fe-S] cluster scaffold protein + 2 Hydrogen sulfide + 4 Fe2+ + 2 L-Methionine + 2 5'-Deoxyadenosine + 2 Oxidized [2Fe-2S] ferredoxin (R12424, EC 2.8.1.8). Catalysed by lipoyl synthase: 129585205.
3) Dihydrolipoylprotein => Enzyme N6-(dihydrolipoyl)lysine. Dihydrolipoylprotein + Lipoyl-carrier protein E2 <=> Glycine cleavage system H + Enzyme N6-(dihydrolipoyl)lysine (R12432, EC 2.3.1.204). Catalysed by lipoyltransferase 1: 129581168.

[Reaction sequence 7 (genes listed for only part of it)]
1) D-Glucose 1-phosphate => UDP-glucose. UTP + D-Glucose 1-phosphate <=> Diphosphate + UDP-glucose (R00289, EC 2.7.7.9). Catalysed by UTP--glucose-1-phosphate uridylyltransferase: 129585748, 129597095.
2) UDP-glucose => UDP-glucuronate. UDP-glucose + H2O + 2 NAD+ <=> UDP-glucuronate + 2 NADH + 2 H+ (R00286, EC 1.1.1.22). Catalysed by UDPglucose 6-dehydrogenase: 129599495.
3) UDP-glucuronate => beta-D-Glucuronoside. Reaction R01383.
4) beta-D-Glucuronoside => D-Glucuronate. H2O + beta-D-Glucuronoside <=> D-Glucuronate + Alcohol (R01478, EC 3.2.1.31). Catalysed by beta-glucuronidase: 129584523.
5) D-Glucuronate => L-Gulonate. L-Gulonate + NADP+ <=> D-Glucuronate + NADPH + H+ (R01481, EC 1.1.1.2). Catalysed by alcohol dehydrogenase (NADP+): 129584494, 129584749, 129593141.
6) L-Gulonate => L-Gulono-1,4-lactone. L-Gulono-1,4-lactone + H2O <=> L-Gulonate (R02933, EC 3.1.1.17). Catalysed by gluconolactonase: 129600247.
7) L-Gulono-1,4-lactone => Ascorbate. L-Gulono-1,4-lactone + Oxygen <=> L-xylo-Hexulonolactone + Hydrogen peroxide (R03184, EC 1.1.3.8). Catalysed by L-gulonolactone oxidase: 129581885. Then: Ascorbate <=> L-xylo-Hexulonolactone (R00647). Non-enzymatic. Alternatively: L-Gulono-1,4-lactone + Oxygen <=> Ascorbate + Hydrogen peroxide (R10053, EC 1.1.3.8). Catalysed by L-gulonolactone oxidase: 129581885.

[Reaction sequence 8]
1) L-Glutamine => Carbamoyl phosphate. 2 ATP + L-Glutamine + HCO3- + H2O <=> 2 ADP + Orthophosphate + L-Glutamate + Carbamoyl phosphate (R00575, EC 6.3.5.5). Catalysed by carbamoyl-phosphate synthase / aspartate carbamoyltransferase / dihydroorotase: 129580598, 129589145.
2) Carbamoyl phosphate => N-Carbamoyl-L-aspartate. Carbamoyl phosphate + L-Aspartate <=> Orthophosphate + N-Carbamoyl-L-aspartate (R01397, EC 2.1.3.2). Catalysed by carbamoyl-phosphate synthase / aspartate carbamoyltransferase / dihydroorotase: 129580598, 129589145.
3) N-Carbamoyl-L-aspartate => (S)-Dihydroorotate. (S)-Dihydroorotate + H2O <=> N-Carbamoyl-L-aspartate (R01993, EC 3.5.2.3). Catalysed by carbamoyl-phosphate synthase / aspartate carbamoyltransferase / dihydroorotase: 129580598, 129589145.
4) (S)-Dihydroorotate => Orotate. (S)-Dihydroorotate + Quinone <=> Orotate + Hydroquinone (R01868, EC 1.3.5.2). Catalysed by dihydroorotate dehydrogenase: 129592058.
5) Orotate + 5-Phospho-alpha-D-ribose 1-diphosphate => Orotidine 5'-phosphate. Orotidine 5'-phosphate + Diphosphate <=> Orotate + 5-Phospho-alpha-D-ribose 1-diphosphate (R01870, EC 2.4.2.10). Catalysed by uridine monophosphate synthetase: 129584965.
6) Orotidine 5'-phosphate => UMP. Orotidine 5'-phosphate <=> UMP + CO2 (R00965, EC 4.1.1.23). Catalysed by uridine monophosphate synthetase: 129584965.

[Reaction sequence 9 (genes listed for only part of it)]
1) L-Glutamate => L-Glutamyl-tRNA(Glu). tRNA(Glu) + L-Glutamate + ATP <=> L-Glutamyl-tRNA(Glu) + Diphosphate + AMP (R05578, EC 6.1.1.17). Catalysed by glutamyl-tRNA synthetase: 129585933; bifunctional glutamyl/prolyl-tRNA synthetase: 129602688.
2) L-Glutamyl-tRNA(Glu) => (S)-4-Amino-5-oxopentanoate. Reaction R04109.
3) (S)-4-Amino-5-oxopentanoate => 5-Aminolevulinate. Reaction R02272.
4) 5-Aminolevulinate => Porphobilinogen. 2 5-Aminolevulinate <=> Porphobilinogen + 2 H2O (R00036, EC 4.2.1.24). Catalysed by porphobilinogen synthase: 129586334.
5) Porphobilinogen => Hydroxymethylbilane. 4 Porphobilinogen + H2O <=> Hydroxymethylbilane + 4 Ammonia (R00084, EC 2.5.1.61). Catalysed by hydroxymethylbilane synthase: 129592213.
6) Hydroxymethylbilane => Uroporphyrinogen III. Reaction R03165.
7) Uroporphyrinogen III => Coproporphyrinogen III. Uroporphyrinogen III <=> Coproporphyrinogen III + 4 CO2 (R03197, EC 4.1.1.37). Catalysed by uroporphyrinogen decarboxylase: 129593554.
8) Coproporphyrinogen III => Protoporphyrinogen IX. Reaction R03220 or R06895.
9) Protoporphyrinogen IX => Protoporphyrin. Protoporphyrinogen IX + 3 Oxygen <=> Protoporphyrin + 3 Hydrogen peroxide (R03222, EC 1.3.3.4). Catalysed by protoporphyrinogen/coproporphyrinogen III oxidase: 129598231.
10) Protoporphyrin => Heme. Protoporphyrin + Fe2+ <=> Heme + 2 H+ (R00310, EC 4.98.1.1). Catalysed by protoporphyrin/coproporphyrin ferrochelatase: 129591706.

[Reaction sequence 10 (genes listed for only part of it)]
1) L-Glutamyl-tRNA(Glu) => (S)-4-Amino-5-oxopentanoate. Reaction R04109.
2) (S)-4-Amino-5-oxopentanoate => 5-Aminolevulinate. Reaction R02272.
3) 5-Aminolevulinate => Porphobilinogen. Reaction R00036 (129586334), as in step 4 of reaction sequence 9.
4) Porphobilinogen => Hydroxymethylbilane. Reaction R00084 (129592213), as in step 5 of reaction sequence 9.
5) Hydroxymethylbilane => Uroporphyrinogen III. Reaction R03165.
6) Uroporphyrinogen III => Coproporphyrinogen III. Reaction R03197 (129593554), as in step 7 of reaction sequence 9.
7) Coproporphyrinogen III => Coproporphyrin III. Coproporphyrinogen III + 3 Oxygen <=> Coproporphyrin III + 3 Hydrogen peroxide (R04178, EC 1.3.3.15). Catalysed by protoporphyrinogen/coproporphyrinogen III oxidase: 129598231.
8) Coproporphyrin III => Fe-coproporphyrin III. Fe-coproporphyrin III + 2 H+ <=> Coproporphyrin III + Fe2+ (R11329, EC 4.99.1.9). Catalysed by protoporphyrin/coproporphyrin ferrochelatase: 129591706.
9) Fe-coproporphyrin III => Heme. Reaction R11522.

[Reaction sequence 11 (genes listed for only part of it)]
1) L-Tryptophan => L-Formylkynurenine. Reaction R00678.
2) L-Formylkynurenine => L-Kynurenine. L-Formylkynurenine + H2O <=> Formate + L-Kynurenine (R01959, EC 3.5.1.9). Catalysed by arylformamidase: 129596557, 129596877.
3) L-Kynurenine => 3-Hydroxy-L-kynurenine. L-Kynurenine + Oxygen + NADPH + H+ <=> 3-Hydroxy-L-kynurenine + NADP+ + H2O (R01960, EC 1.14.13.9). Catalysed by kynurenine 3-monooxygenase: 129583574.
4) 3-Hydroxy-L-kynurenine => 3-Hydroxyanthranilate. 3-Hydroxy-L-kynurenine + H2O <=> 3-Hydroxyanthranilate + L-Alanine (R02668, EC 3.7.1.3). Catalysed by kynureninase: 129599452.
5) 3-Hydroxyanthranilate => 2-Amino-3-carboxymuconate semialdehyde. 3-Hydroxyanthranilate + Oxygen <=> 2-Amino-3-carboxymuconate semialdehyde (R02665, EC 1.13.11.6). Catalysed by 3-hydroxyanthranilate 3,4-dioxygenase: 129599626.
6) 2-Amino-3-carboxymuconate semialdehyde => Quinolinate. Quinolinate + H2O <=> 2-Amino-3-carboxymuconate semialdehyde (R04293). Non-enzymatic.
7) Quinolinate => Nicotinate D-ribonucleotide. Reaction R03348.
8) Nicotinate D-ribonucleotide => Deamino-NAD+. Reaction R03005.
9) Deamino-NAD+ => NAD+. ATP + Deamino-NAD+ + L-Glutamine + H2O <=> AMP + Diphosphate + NAD+ + L-Glutamate (R00257, EC 6.3.5.1). Catalysed by NAD+ synthase (glutamine-hydrolysing): 129584857.

[Reaction sequence 12]
1) Octanoyl-[acp] => [Lipoyl-carrier protein E2]-N6-octanoyl-L-lysine. Octanoyl-[acp] + Lipoyl-carrier protein E2 <=> [Lipoyl-carrier protein E2]-N6-octanoyl-L-lysine + Acyl-carrier protein (R12427, EC 2.3.1.181). Catalysed by lipoyltransferase 1: 129581168.
2) [Lipoyl-carrier protein E2]-N6-octanoyl-L-lysine => Enzyme N6-(dihydrolipoyl)lysine. [Lipoyl-carrier protein E2]-N6-octanoyl-L-lysine + [Fe-S] cluster scaffold protein carrying a [4Fe-4S]2+ cluster + 2 S-Adenosyl-L-methionine + 2 Reduced [2Fe-2S] ferredoxin + 8 H+ <=> Enzyme N6-(dihydrolipoyl)lysine + [Fe-S] cluster scaffold protein + 2 Hydrogen sulfide + 4 Fe2+ + 2 L-Methionine + 2 5'-Deoxyadenosine + 2 Oxidized [2Fe-2S] ferredoxin (R12423, EC 2.8.1.8). Catalysed by lipoyl synthase: 129585205.
3) From the substrate of step 1: Octanoyl-[acp] => [Glycine cleavage system H]-N6-octanoyl-L-lysine. Reaction R12428 (129587994), as in step 1 of reaction sequence 6.
4) [Glycine cleavage system H]-N6-octanoyl-L-lysine => Dihydrolipoylprotein. Reaction R12424 (129585205), as in step 2 of reaction sequence 6.

[Reaction sequence 13]
1) L-Glutamate => gamma-L-Glutamyl-L-cysteine. ATP + L-Glutamate + L-Cysteine <=> ADP + Orthophosphate + gamma-L-Glutamyl-L-cysteine (R00894, EC 6.3.2.2). Catalysed by glutamate---cysteine ligase regulatory subunit: 129598461.
2) gamma-L-Glutamyl-L-cysteine => Glutathione. ATP + gamma-L-Glutamyl-L-cysteine + Glycine <=> ADP + Orthophosphate + Glutathione (R00497, EC 6.3.2.3). Catalysed by glutathione synthase: 129592347.

[Further reactions]
Malonyl-[acp] methyl ester => 3-Ketoglutaryl-[acp] methyl ester. Malonyl-[acp] methyl ester + Malonyl-[acyl-carrier protein] <=> 3-Ketoglutaryl-[acp] methyl ester + CO2 + Acyl-carrier protein (R10115, EC 2.3.1.179). Catalysed by 3-oxoacyl-[acyl-carrier-protein] synthase II: 129583813.
Glutaryl-[acp] methyl ester => 3-Ketopimeloyl-[acp] methyl ester. Glutaryl-[acp] methyl ester + Malonyl-[acyl-carrier protein] <=> 3-Ketopimeloyl-[acp] methyl ester + CO2 + Acyl-carrier protein (R10119, EC 2.3.1.179). Catalysed by 3-oxoacyl-[acyl-carrier-protein] synthase II: 129583813.
Riboflavin => FMN. ATP + Riboflavin <=> ADP + FMN (R00549, EC 2.7.1.26). Catalysed by riboflavin kinase: 129594757.
5-Methoxy-2-methyl-3-(all-trans-polyprenyl)benzene-1,4-diol => 3-Demethylubiquinol. 5-Methoxy-2-methyl-3-(all-trans-polyprenyl)benzene-1,4-diol + Reduced acceptor + Oxygen <=> 3-Demethylubiquinol + Acceptor + H2O (R12067, EC 1.14.99.60). Catalysed by 3-demethoxyubiquinol 3-hydroxylase: 129580970.
Cob(II)yrinate a,c diamide => Adenosyl cobyrinate a,c diamide. 2 ATP + 2 Cob(II)yrinate a,c diamide + [Reduced NADPH---hemoprotein reductase] <=> 2 Triphosphate + 2 Adenosyl cobyrinate a,c diamide + [Oxidized NADPH---hemoprotein reductase] (R12184, EC 2.5.1.17). Catalysed by cob(I)alamin adenosyltransferase: 129581093.
D-Fructose 6-phosphate => D-Mannose 6-phosphate. D-Mannose 6-phosphate <=> D-Fructose 6-phosphate (R00772, EC 5.3.1.8). Catalysed by mannose-6-phosphate isomerase: 129583242.
D-Mannose 6-phosphate <=> D-Mannose 1-phosphate (R01818, EC 5.4.2.8). Catalysed by phosphomannomutase: 129581110.
D-Mannose 1-phosphate => GDP-mannose. GTP + D-Mannose 1-phosphate <=> Diphosphate + GDP-mannose (R00885, EC 2.7.7.13). Catalysed by mannose-1-phosphate guanylyltransferase: 129581639, 129591380.
Glycine => 5-Aminolevulinate. Succinyl-CoA + Glycine <=> 5-Aminolevulinate + CoA + CO2 (R00830, EC 2.3.1.37). Catalysed by 5-aminolevulinate synthase: 129591922.
Dihydropteroate => Dihydrofolate. ATP + Dihydropteroate + L-Glutamate <=> ADP + Orthophosphate + Dihydrofolate (R02237, EC 6.3.2.17). Catalysed by folylpolyglutamate synthase: 129598500.
Dihydrofolate <=> Tetrahydrofolate. Tetrahydrofolate + NAD+ <=> Dihydrofolate + NADH + H+ (R00936, EC 1.5.1.3). Catalysed by dihydrofolate reductase: 129594394, 129597036.
Dihydrofolate <=> Tetrahydrofolate. Tetrahydrofolate + NADP+ <=> Dihydrofolate + NADPH + H+ (R00939, EC 1.5.1.3). Catalysed by dihydrofolate reductase: 129594394, 129597036.
2-Oxo-3-hydroxy-4-phosphobutanoate <=> O-Phospho-4-hydroxy-L-threonine. O-Phospho-4-hydroxy-L-threonine + 2-Oxoglutarate <=> 2-Oxo-3-hydroxy-4-phosphobutanoate + L-Glutamate (R05085, EC 2.6.1.52). Catalysed by phosphoserine aminotransferase: 129598513.
Pyridoxine phosphate => Pyridoxal phosphate. Pyridoxine phosphate + Oxygen <=> Hydrogen peroxide + Pyridoxal phosphate (R00278, EC 1.4.3.5). Catalysed by pyridoxamine 5'-phosphate oxidase: 129588126.
Pantetheine 4'-phosphate => Dephospho-CoA. ATP + Pantetheine 4'-phosphate <=> Diphosphate + Dephospho-CoA (R03035, EC 2.7.7.3). Catalysed by phosphopantetheine adenylyltransferase / dephospho-CoA kinase: 129581881.
Thiamin monophosphate => Thiamine. Thiamin monophosphate + H2O <=> Thiamine + Orthophosphate (R02135, EC 3.1.3.1). Catalysed by alkaline phosphatase: 129584319, 129586410, 129587644, 129587740, 129594379.
Thiamine => Thiamin diphosphate. ATP + Thiamine <=> AMP + Thiamin diphosphate (R00619, EC 2.7.6.2). Catalysed by thiamine pyrophosphokinase: 129594303.
L-Aspartate => Iminoaspartate. L-Aspartate + NAD+ <=> Iminoaspartate + NADH + H+ (R07410, EC 1.4.1.21). Catalysed by aspartate dehydrogenase: 129581452.
L-Aspartate => Iminoaspartate. L-Aspartate + NADP+ <=> Iminoaspartate + NADPH + H+ (R07407, EC 1.4.1.21). Catalysed by aspartate dehydrogenase: 129581452.
L-Valine <=> 3-Methyl-2-oxobutanoic acid. L-Valine + 2-Oxoglutarate <=> 3-Methyl-2-oxobutanoic acid + L-Glutamate (R01214, EC 2.6.1.42). Catalysed by branched-chain amino acid aminotransferase: 129583828.
Pantothenate => D-4'-Phosphopantothenate. ATP + Pantothenate <=> ADP + D-4'-Phosphopantothenate (R03018, EC 2.7.1.33). Catalysed by type II pantothenate kinase: 129589073.
D-4'-Phosphopantothenate => (R)-4'-Phosphopantothenoyl-L-cysteine. ATP + D-4'-Phosphopantothenate + L-Cysteine <=> AMP + Diphosphate + (R)-4'-Phosphopantothenoyl-L-cysteine (R04230, EC 6.3.2.51). Catalysed by phosphopantothenate---cysteine ligase (ATP): 129581273.
Dephospho-CoA => CoA. ATP + Dephospho-CoA <=> ADP + CoA (R00130, EC 2.7.1.24). Catalysed by phosphopantetheine adenylyltransferase / dephospho-CoA kinase: 129581881.
3-Aminopropanal => beta-Alanine. 3-Aminopropanal + NAD+ + H2O <=> beta-Alanine + NADH + H+ (R00904, EC 1.2.1.3). Catalysed by aldehyde dehydrogenase (NAD+): 129580640, 129587475, 129599499.
7,8-Dihydroneopterin 3'-triphosphate => 7,8-Dihydroneopterin. 7,8-Dihydroneopterin 3'-triphosphate + 3 H2O <=> 7,8-Dihydroneopterin + 3 Orthophosphate (R04620, EC 3.1.3.1). Catalysed by alkaline phosphatase: 129584319, 129586410, 129587644, 129587740, 129594379.
Phylloquinol => Vitamin K1 epoxide. Gla protein + Vitamin K1 epoxide + H2O <=> Gla protein precursor + Phylloquinol + CO2 + Oxygen (R05144, EC 4.1.1.90). Catalysed by vitamin K-dependent gamma-carboxylase: 129597747.
Vitamin K1 epoxide => Phylloquinone. Phylloquinone + Oxidized dithiothreitol + H2O <=> Vitamin K1 epoxide + Dithiothreitol (R03511, EC 1.17.4.4). Catalysed by vitamin-K-epoxide reductase (warfarin-sensitive): 129595072.
Heme => Heme O. Heme + H2O + trans,trans-Farnesyl diphosphate <=> Heme O + Diphosphate (R07411, EC 2.5.1.141). Catalysed by heme o synthase: 129583602.
Heme O => Heme A. Heme O + H2O + 2 Acceptor <=> Heme A + 2 Reduced acceptor (R07412, EC 1.17.99.9). Catalysed by heme a synthase: 129598051.
GTP => 7,8-Dihydroneopterin 3'-triphosphate. GTP + H2O <=> 7,8-Dihydroneopterin 3'-triphosphate + Formate (R00424, EC 3.5.4.16). Catalysed by GTP cyclohydrolase IA: 129582753.
7,8-Dihydroneopterin 3'-triphosphate => 6-Pyruvoyltetrahydropterin. 7,8-Dihydroneopterin 3'-triphosphate <=> 6-Pyruvoyltetrahydropterin + Triphosphate (R04286, EC 4.2.3.12). Catalysed by 6-pyruvoyltetrahydropterin/6-carboxytetrahydropterin synthase: 129597726.
Menaquinol => 2,3-Epoxymenaquinone. 2,3-Epoxymenaquinone + Gla protein + H2O <=> Menaquinol + Gla protein precursor + CO2 + Oxygen (R09991, EC 4.1.1.90). Catalysed by vitamin K-dependent gamma-carboxylase: 129597747.
2,3-Epoxymenaquinone => Menaquinone. 2,3-Epoxymenaquinone + Dithiothreitol <=> Menaquinone + Oxidized dithiothreitol + H2O (R09992, EC 1.17.4.4). Catalysed by vitamin-K-epoxide reductase (warfarin-sensitive): 129595072.
Dihydrofolate <=> Folate. Dihydrofolate + NAD+ <=> Folate + NADH + H+ (R02235, EC 1.5.1.3). Catalysed by dihydrofolate reductase: 129594394, 129597036.
Folate => Tetrahydrofolate. Tetrahydrofolate + 2 NAD+ <=> Folate + 2 NADH + 2 H+ (R00937, EC 1.5.1.3). Catalysed by dihydrofolate reductase: 129594394, 129597036.
Tetrahydrofolate <=> THF-L-glutamate. ATP + Tetrahydrofolate + L-Glutamate <=> ADP + Orthophosphate + THF-L-glutamate (R00942, EC 6.3.2.17). Catalysed by folylpolyglutamate synthase: 129598500.
Folate => Tetrahydrofolate. Tetrahydrofolate + 2 NADP+ <=> Folate + 2 NADPH + 2 H+ (R00940, EC 1.5.1.3). Catalysed by dihydrofolate reductase: 129594394, 129597036.
Dihydrofolate <=> Folate. Dihydrofolate + NADP+ <=> Folate + NADPH + H+ (R02236, EC 1.5.1.3). Catalysed by dihydrofolate reductase: 129594394, 129597036.
Enzyme N6-(dihydrolipoyl)lysine <=> Enzyme N6-(lipoyl)lysine. Enzyme N6-(dihydrolipoyl)lysine + NAD+ <=> Enzyme N6-(lipoyl)lysine + NADH + H+ (R07618, EC 1.8.1.4). Catalysed by dihydrolipoyl dehydrogenase: 129591190.
Pyridoxal <=> Pyridoxal phosphate. ATP + Pyridoxal <=> ADP + Pyridoxal phosphate (R00174, EC 2.7.1.35). Catalysed by pyridoxine kinase: 129598659.
Nicotinate => Nicotinate D-ribonucleotide. Nicotinate D-ribonucleotide + Diphosphate + ADP + Orthophosphate <=> Nicotinate + 5-Phospho-alpha-D-ribose 1-diphosphate + ATP + H2O + H+ (R01724, EC 6.3.4.21). Catalysed by nicotinate phosphoribosyltransferase: 129597706.
Cob(I)alamin => Cobamide coenzyme. ATP + Cob(I)alamin <=> Triphosphate + Cobamide coenzyme (R01492, EC 2.5.1.17). Catalysed by cob(I)alamin adenosyltransferase: 129581093.
Pyridoxine <=> Pyridoxine phosphate. ATP + Pyridoxine <=> ADP + Pyridoxine phosphate (R01909, EC 2.7.1.35). Catalysed by pyridoxine kinase: 129598659.
3-(4-Hydroxyphenyl)pyruvate => Homogentisate. 3-(4-Hydroxyphenyl)pyruvate + Oxygen <=> Homogentisate + CO2 (R02521, EC 1.13.11.27). Catalysed by 4-hydroxyphenylpyruvate dioxygenase: 129596096.
L-Cysteine => [Enzyme]-S-sulfanylcysteine. [Enzyme]-cysteine + L-Cysteine <=> [Enzyme]-S-sulfanylcysteine + L-Alanine (R07460, EC 2.8.1.7). Catalysed by cysteine desulfurase: 129599496.
7,8-Dihydrobiopterin => Tetrahydrobiopterin. Tetrahydrobiopterin + NADP+ <=> 7,8-Dihydrobiopterin + NADPH + H+ (R11765, EC 1.5.1.3). Catalysed by dihydrofolate reductase: 129594394, 129597036.
THF-polyglutamate <=> THF-polyglutamate. ATP + THF-polyglutamate(n) + L-Glutamate <=> ADP + Orthophosphate + THF-polyglutamate(n+1) (R04241, EC 6.3.2.17). Catalysed by folylpolyglutamate synthase: 129598500.
THF-polyglutamate => Tetrahydrofolate. THF-polyglutamate + (n-1) H2O <=> Tetrahydrofolate + (n-1) L-Glutamate (R04242, EC 3.4.19.9). Catalysed by gamma-glutamyl hydrolase: 129581026, 129589846, 129589855.

The pathway described above: Biosynthesis of cofactors - Paramacrobiotus metropolitanus
KEGG pathway pmeo01240
Class: Pathway map

[Modules complete in this genome]
Ubiquinone biosynthesis, eukaryotes, 4-hydroxybenzoate + polyprenyl-PP => ubiquinone (M00128)
Adenine ribonucleotide biosynthesis, IMP => ADP,ATP (M00049)
Pyrimidine ribonucleotide biosynthesis, UMP => UDP/UTP,CDP/CTP (M00052)
C1-unit interconversion, eukaryotes (M00141)
Lipoic acid biosynthesis, eukaryotes, octanoyl-ACP => dihydrolipoyl-H (M00882)
Lipoic acid biosynthesis, animals and bacteria, octanoyl-ACP => dihydrolipoyl-H => dihydrolipoyl-E2 (M00883)
Molybdenum cofactor biosynthesis, GTP => molybdenum cofactor (M00880)
